# De Novo Triacylglycerol Biosynthesis TG(18:3(6Z,9Z,12Z)/20:3(5Z,8Z,11Z)/20:3(5Z,8Z,11Z)) (SMP0086305, PW087324)

Organism: Caenorhabditis elegans
Category: Metabolic

## Description
A triglyceride (TG, triacylglycerol, TAG, or triacylglyceride) is an ester derived from glycerol and three fatty acids. Triglycerides are the main constituents of body fat in humans and other animals, as well as vegetable fat (Wikipedia). De novo biosynthesis of triglycerides is also known as the phosphatidic acid pathway. All membrane-localized enzymes are coloured dark green in the image. First, dihydroxyacetone phosphate (or glycerone phosphate) from glycolysis is used by the cytoplasmic enzyme glycerol-3-phosphate dehydrogenase [NAD(+)] to synthesize sn-glycerol 3-phosphate. Second, the mitochondrial outer membrane enzyme glycerol-3-phosphate acyltransferase esterifies an acyl-group to the sn-1 position of sn-glycerol 3-phosphate to form 1-acyl-sn-glycerol 3-phosphate (lysophosphatidic acid or LPA). The next three steps are localized to the endoplasmic reticulum membrane. The enzyme 1-acyl-sn-glycerol-3-phosphate acyltransferase converts LPA into phosphatidic acid (1,2-diacyl-sn-glycerol 3-phosphate) by esterifying an acyl-group to the sn-2 position of the glycerol backbone. Next, phosphatidate phosphatase catalyzes the conversion of phosphatidic acid into diacylglycerol. Last, the enzyme diacylglycerol O-acyltransferase synthesizes triacylglycerol from diacylglycerol and a fatty acyl-CoA.

## Proteins
Probable glycerol-3-phosphate dehydrogenase 2 (gpdh-2, P34517); O-acyltransferase (mboa-2, Q9NCE1); LiPIN (Mammalian lipodystrophy associated) homolog (lpin-1, Q9XXT5); Putative 1-acyl-sn-glycerol-3-phosphate acyltransferase acl-1 (acl-1, Q93841); Probable glycerol-3-phosphate acyltransferase, mitochondrial (acl-6, Q22949)

## Metabolites
Coenzyme A; DG(18:3(6Z,9Z,12Z)/20:3(5Z,8Z,11Z)/0:0); Dihydroxyacetone phosphate; Glycerol 3-phosphate; Hydrogen Ion; LPA(18:3(6Z,9Z,12Z)/0:0); Meadoyl-CoA; NAD; NADH; PA(18:3(6Z,9Z,12Z)/20:3(5Z,8Z,11Z)); Phosphate; TG(18:3(6Z,9Z,12Z)/20:3(5Z,8Z,11Z)/20:3(5Z,8Z,11Z)); Water; gamma-Linolenoyl-CoA

## Steps
1. NADH + Dihydroxyacetone phosphate + Hydrogen Ion => NAD + Glycerol 3-phosphate; enzyme: Glycerol-3-phosphate dehydrogenase [NAD(+)], cytoplasmic (gpdh-2)
2. gamma-Linolenoyl-CoA + Glycerol 3-phosphate => Coenzyme A + LPA(18:3(6Z,9Z,12Z)/0:0); enzyme: Probable glycerol-3-phosphate acyltransferase, mitochondrial (acl-6)
3. Transport: LPA(18:3(6Z,9Z,12Z)/0:0) [Mitochondrial Outer Membrane] => LPA(18:3(6Z,9Z,12Z)/0:0) [Endoplasmic Reticulum Membrane]
4. LPA(18:3(6Z,9Z,12Z)/0:0) + Meadoyl-CoA => Coenzyme A + PA(18:3(6Z,9Z,12Z)/20:3(5Z,8Z,11Z)); enzyme: Putative 1-acyl-sn-glycerol-3-phosphate acyltransferase acl-1 (acl-1)
5. Water + PA(18:3(6Z,9Z,12Z)/20:3(5Z,8Z,11Z)) => DG(18:3(6Z,9Z,12Z)/20:3(5Z,8Z,11Z)/0:0) + Phosphate; enzyme: LiPIN (Mammalian lipodystrophy associated) homolog (lpin-1)
6. DG(18:3(6Z,9Z,12Z)/20:3(5Z,8Z,11Z)/0:0) + Meadoyl-CoA => Coenzyme A + TG(18:3(6Z,9Z,12Z)/20:3(5Z,8Z,11Z)/20:3(5Z,8Z,11Z)); enzyme: O-acyltransferase (mboa-2)

## Linked pathways
Glycolysis via Dihydroxyacetone phosphate